Peptidoglycan biosynthesis in Ilyobacter polytropus (strain DSM 2926 / CuHBu1)
Subsystem of Path2Models BMID000000140881, a genome-scale metabolic model of Ilyobacter polytropus (strain DSM 2926 / CuHBu1). It holds 14 reactions and 21 genes.
The model assigns no subsystems; reactions are grouped by the KEGG pathway of their KEGG reaction, so a group may be only a fragment of its pathway. Arrows are two-way because the pipeline did not curate directions.

reaction | equation | compartment | EC | gene rule | PMID
MNXR5251_i: UDP-N-acetylmuramoyl-L-alanyl-D-glutamyl-meso-2,6-diaminoheptanedioate:D-alanyl-D-alanine ligase(ADP-forming) | H(+) + UDP-N-acetylmuramoyl-L-alanyl-D-glutamyl-6-carboxy-L-lysyl-D-alanyl-D-alanine + ADP + phosphate <-> UDP-N-acetylmuramoyl-L-alanyl-D-gamma-glutamyl-meso-2,6-diaminoheptanedioate(4-) + ATP + D-alanyl-D-alanine | intracellular | 6.3.2.10, 6.3.2.15 | Ilyop_1858 or MetaCyc_GJ9I_1899_MONOMER | -
MNXR614_i: D-alanine:D-alanine ligase (ADP-forming) | H(+) + D-alanyl-D-alanine + ADP + phosphate <-> 2 D-alanine zwitterion + ATP | intracellular | 6.3.2.4 | Ilyop_1852 or MetaCyc_GJ9I_1579_MONOMER or MetaCyc_GJ9I_1893_MONOMER | -
MNXR56012_i: UDP-N-acetylmuramoyl-L-alanyl-D-glutamyl-L-lysine:alanyl-D-alanine ligase (ADP-forming) | H(+) + ADP + UDP-N-acetyl-alpha-D-muramoyl-L-alanyl-gamma-D-glutamyl-L-lysyl-D-alanyl-D-alanine + phosphate <-> ATP + D-alanyl-D-alanine + UDP-N-acetylmuramoyl-L-alanyl-D-gamma-glutamyl-L-lysine(3-) | intracellular | 6.3.2.10 | Ilyop_1858 | -
MNXR5186_i: UDP-N-acetylmuramoyl-L-alanyl-D-glutamate:(L)-meso-2,6-diaminoheptanedioate gamma-ligase (ADP-forming) | H(+) + UDP-N-acetylmuramoyl-L-alanyl-D-gamma-glutamyl-meso-2,6-diaminoheptanedioate(4-) + ADP + phosphate <-> ATP + meso-2,6-diaminopimelic acid dizwitterion + UDP-N-acetylmuramoyl-L-alanyl-D-glutamate(4-) | intracellular | 6.3.2.13 | Ilyop_1544 or MetaCyc_GJ9I_1575_MONOMER | -
MNXR5205_i: UDP-N-acetylmuramoyl-L-alanine:D-glutamate ligase(ADP-forming) | H(+) + ADP + phosphate + UDP-N-acetylmuramoyl-L-alanyl-D-glutamate(4-) <-> UDP-N-acetylmuramoyl-L-alaninate(3-) + ATP + D-glutamate | intracellular | 6.3.2.9 | Ilyop_1856 or MetaCyc_GJ9I_1897_MONOMER | -
MNXR55986_i: UDP-N-acetylmuramate:L-alanine ligase (ADP-forming) | H(+) + UDP-N-acetylmuramoyl-L-alaninate(3-) + ADP + phosphate <-> ATP + L-alanine zwitterion + UDP-N-acetyl-alpha-D-muramate | intracellular | 6.3.2.8 | Ilyop_1854 or MetaCyc_GJ9I_1895_MONOMER | -
MNXR56251_i: UDP-N-acetylmuramate:NADP+ oxidoreductase | H(+) + NADH(2-) + UDP-N-acetyl-3-O-(1-carboxylatovinyl)-alpha-D-glucosamine <-> UDP-N-acetyl-alpha-D-muramate + NAD(+) | intracellular | 1.1.1.158 | Ilyop_1853 | -
MNXR55988_i: UDP-N-acetylmuramate:NADP+ oxidoreductase | H(+) + UDP-N-acetyl-3-O-(1-carboxylatovinyl)-alpha-D-glucosamine + NADPH <-> NADP(+) + UDP-N-acetyl-alpha-D-muramate | intracellular | 1.1.1.158 | Ilyop_1853 or MetaCyc_GJ9I_1894_MONOMER | -
MNXR56541_i: undecaprenyl-diphosphate phosphohydrolase | H2O + Undecaprenyl diphosphate <-> H(+) + ditrans,octacis-undecaprenyl phosphate + phosphate | intracellular | 3.6.1.27 | Ilyop_0247 or MetaCyc_GJ9I_264_MONOMER | -
MNXR59903_i: UDPMurAc(oyl-L-Ala-D-gamma-Glu-L-Lys-D-Ala-D-Ala):undecaprenyl-phosphate phospho-N-acetylmuramoyl-pentapeptide-transferase | undecaprenyldiphosphonato-N-acetylmuramoyl-L-alanyl-D-gamma-glutamyl-L-lysyl-D-alanyl-D-alanine + UMP(2-) <-> UDP-N-acetyl-alpha-D-muramoyl-L-alanyl-gamma-D-glutamyl-L-lysyl-D-alanyl-D-alanine + ditrans,octacis-undecaprenyl phosphate | intracellular | 2.7.8.13 | Ilyop_1857 | -
MNXR36199_i: UDP-N-acetylmuramoyl-L-alanyl-gamma-D-glutamyl-meso-2,6-diaminopimeloyl-D-alanyl-D-alanine:undecaprenyl-phosphate phospho-N-acetylmuramoyl-pentapeptide-transferase | UDP-N-acetylmuramoyl-L-alanyl-D-glutamyl-6-carboxy-L-lysyl-D-alanyl-D-alanine + ditrans,octacis-undecaprenyl phosphate <-> N-acetylmuramoyl-L-alanyl-D-glutamyl-meso-2,6-diaminopimelyl-D-alanyl-D-alanine-diphosphoundecaprenol + UMP(2-) | intracellular | 2.7.8.13 | Ilyop_1857 or MetaCyc_GJ9I_1898_MONOMER | -
MNXR55985_i: UDP-N-acetyl-D-glucosamine:undecaprenyl-diphospho-N-acetylmuramoyl-L-alanyl-gamma-D-glutamyl-meso-2,6-diaminopimeloyl-D-alanyl-D-alanine 4-beta-N-acetylglucosaminlytransferase | H(+) + N-acetylmuramoyl-L-alanyl-D-glutamyl-meso-2,6-diaminopimelyl-D-alanyl-D-alanine-diphosphoundecaprenyl-N-acetylglucosamine + UDP <-> N-acetylmuramoyl-L-alanyl-D-glutamyl-meso-2,6-diaminopimelyl-D-alanyl-D-alanine-diphosphoundecaprenol + UDP-N-acetyl-alpha-D-glucosamine(2-) | intracellular | 2.4.1.227 | Ilyop_1855 or MetaCyc_GJ9I_1896_MONOMER | -
MNXR55980_i: Phosphoenolpyruvate:UDP-N-acetyl-D-glucosamine 1-carboxyvinyl-transferase | UDP-N-acetyl-alpha-D-glucosamine(2-) + phosphoenolpyruvate <-> UDP-N-acetyl-3-O-(1-carboxylatovinyl)-alpha-D-glucosamine + phosphate | intracellular | 2.5.1.7 | Ilyop_0166 or MetaCyc_GJ9I_173_MONOMER | -
MNXR55984_i: UDP-N-acetyl-D-glucosamine:N-acetyl-alpha-D-muramyl(oyl-L-Ala-gamma-D-Glu-L-Lys-D-Ala-D-Ala)-diphosphoundecaprenol 4-beta-N-acetylglucosaminlytransferase | H(+) + undecaprenyldiphosphonato-N-acetyl-(N-acetylglucosaminyl)muramoyl-L-alanyl-gamma-D-glutamyl-L-lysyl-D-alanyl-D-alanine + UDP <-> undecaprenyldiphosphonato-N-acetylmuramoyl-L-alanyl-D-gamma-glutamyl-L-lysyl-D-alanyl-D-alanine + UDP-N-acetyl-alpha-D-glucosamine(2-) | intracellular | 2.4.1.227 | Ilyop_1855 or MetaCyc_GJ9I_1896_MONOMER | -